Carbapenem biosynthesis - Sphingopyxis sp. YF1
KEGG pathway spyf00332
Organism: Sphingopyxis sp. YF1 (Prokaryotes > Bacteria > Alphaproteobacteria > Sphingopyxis)
The steps and any description are KEGG's general ones. This genome's genes are matched to them by orthology.
Class: Metabolism > Biosynthesis of other secondary metabolites

Carbapenems are broad-spectrum beta-lactam antibiotics, which are often considered as the antibiotics of last resort. A naturally occurring carbapenem, thienamycin, was first discovered in Streptomyces cattleya. This diagram shows how a simple carbapenem, carbapenem-3-carboxylate, is synthesized from malonyl-CoA and pyrroline-5-carboxylate. For structurally complex carbapenems, such as thienamycin, olivanic acid, epi-thienamycin and carbapenems of the OA-6129 group, uncertainty remains about the mechanism and timing for the inversion of the C-5 carbapenam bridgehead, the desaturation of the C-2/C-3 bond and the attachment of the C-2 and C-6 side chains.

## Reactions
L-Glutamate => L-Glutamyl 5-phosphate. ATP + L-Glutamate <=> ADP + L-Glutamyl 5-phosphate (R00239, EC 2.7.2.11). Catalysed by glutamate 5-kinase: EAO27_02315.
L-Glutamyl 5-phosphate => L-Glutamate 5-semialdehyde. L-Glutamate 5-semialdehyde + Orthophosphate + NADP+ <=> L-Glutamyl 5-phosphate + NADPH + H+ (R03313, EC 1.2.1.41). Catalysed by glutamate-5-semialdehyde dehydrogenase: EAO27_14960.
